KBase model GCF_000739085.1: Arginine and proline metabolism
Organism: Amycolatopsis methanolica 239
24 reactions and 55 genes.
The model file names no subsystems; reactions are grouped by the subsystem or pathway that their identifiers have in BiGG, VMH, KEGG or MetaCyc, so a group may be only a fragment of its pathway.

- H2O + L-Arginine → NH3 + Citrulline in the cytosol. L-Arginine iminohydrolase (EC 3.5.3.6), encoded by AMETH_RS00835.
- FAD + L-Proline ⇌ FADH2 + 1-Pyrroline-5-carboxylate in the cytosol. Proline dehydrogenase (EC 1.5.99.8), encoded by AMETH_RS13740 and AMETH_RS02165.
- NADP + L-Proline ⇌ NADPH + 2 H+ + 1-Pyrroline-5-carboxylate in the cytosol. L-Proline:NADP+ 5-oxidoreductase (EC 1.5.1.2), encoded by AMETH_RS02175 and AMETH_RS18130.
- NAD + L-Proline ⇌ NADH + 2 H+ + 1-Pyrroline-5-carboxylate in the cytosol. L-Proline:NAD+ 5-oxidoreductase (EC 1.5.1.2), encoded by AMETH_RS02175 and AMETH_RS18130.
- 2-Oxoglutarate + N-Acetylornithine ⇌ L-Glutamate + 2-Acetamido-5-oxopentanoate in the cytosol. N2-Acetyl-L-ornithine:2-oxoglutarate aminotransferase (EC 2.6.1.11), encoded by AMETH_RS13365.
- ATP + L-Glutamate ⇌ ADP + L-Glutamyl 5-phosphate in the cytosol. ATP:L-glutamate 5-phosphotransferase (EC 2.7.2.11), encoded by AMETH_RS08925.
- NADPH + H+ + L-Glutamyl 5-phosphate → NADP + Phosphate + L-Glutamate5-semialdehyde in the cytosol. L-glutamate-5-semialdehyde:NADP+ 5-oxidoreductase (phosphorylating) (EC 1.2.1.41), encoded by AMETH_RS27840.
- L-Glutamate5-semialdehyde → H2O + H+ + 1-Pyrroline-5-carboxylate in the cytosol. L-glutamate 5-semialdehyde dehydratase (spontaneous), no gene assigned.
- 2-Oxoglutarate + Ornithine ⇌ L-Glutamate + L-Glutamate5-semialdehyde in the cytosol. L-Ornithine:2-oxo-acid aminotransferase (EC 2.6.1.13), encoded by AMETH_RS23665.
- Acetyl-CoA + L-Glutamate → CoA + H+ + N-Acetyl-L-glutamate in the cytosol. Acetyl-CoA:L-glutamate N-acetyltransferase (EC 2.3.1.1), encoded by AMETH_RS13355.
- L-Glutamate + N-Acetylornithine ⇌ Ornithine + N-Acetyl-L-glutamate in the cytosol. N2-Acetyl-L-ornithine:L-glutamate N-acetyltransferase (EC 2.3.1.35), encoded by AMETH_RS13355.
- Ornithine + H+ → CO2 + Putrescine in the cytosol. L-ornithine carboxy-lyase (putrescine-forming) (EC 4.1.1.17), encoded by AMETH_RS13965.
- H2O + N-Acetylornithine ⇌ Acetate + Ornithine in the cytosol. N2-Acetyl-L-ornithine amidohydrolase (EC 3.5.1.14, 3.5.1.16), encoded by AMETH_RS24080.
- Ornithine + Carbamoylphosphate → Phosphate + H+ + Citrulline in the cytosol. Carbamoyl-phosphate:L-ornithine carbamoyltransferase (EC 2.1.3.3), encoded by AMETH_RS13370.
- ATP + N-Acetyl-L-glutamate ⇌ ADP + n-acetylglutamyl-phosphate in the cytosol. ATP:N-acetyl-L-glutamate 5-phosphotransferase (EC 2.7.2.8), encoded by AMETH_RS13360.
- NADPH + H+ + n-acetylglutamyl-phosphate → NADP + Phosphate + 2-Acetamido-5-oxopentanoate in the cytosol. N-acetyl-L-glutamate-5-semialdehyde:NADP+ 5-oxidoreductase (phosphrylating) (EC 1.2.1.38), encoded by AMETH_RS13350.
- H2O + NAD + L-Glutamate5-semialdehyde → NADH + L-Glutamate + 2 H+ in the cytosol. L-Glutamate 5-semialdehyde:NAD+ oxidoreductase (EC 1.2.1.88, 1.5.1.12), encoded by AMETH_RS28980 and AMETH_RS13745.
- H2O + 4-Guanidinobutanamide → NH3 + 4-Guanidinobutanoate in the cytosol. 4-Guanidinobutanamide amidohydrolase (EC 3.5.1.4), encoded by AMETH_RS18275 and AMETH_RS23825 and AMETH_RS18270.
- L-Arginine + H+ → CO2 + Agmatine in the cytosol. L-arginine carboxy-lyase (agmatine-forming) (EC 4.1.1.19), encoded by AMETH_RS13965.
- H2O + L-Arginine → Ornithine + Urea in the cytosol. L-Arginine amidinohydrolase (EC 3.5.3.1), encoded by AMETH_RS07780.
- FAD + trans-4-Hydroxy-L-proline ⇌ FADH2 + 3-Hydroxy-L-1-pyrroline-5-carboxylate in the cytosol. trans-4-Hydroxy-L-proline:(acceptor) oxidoreductase (EC 1.5.-.-), encoded by AMETH_RS13740 and AMETH_RS02165.
- H2O + NADP + 4-Aminobutanal → NADPH + 2 H+ + GABA in the cytosol. 4-Aminobutyraldehyde:NAD+ oxidoreductase (EC 1.2.1.3), encoded by AMETH_RS23250 and AMETH_RS20010 and AMETH_RS04180 and AMETH_RS30260 and AMETH_RS08635 and AMETH_RS11130 and AMETH_RS22845 and AMETH_RS04185 and AMETH_RS09055 and AMETH_RS00410 and AMETH_RS06050 and AMETH_RS11765 and AMETH_RS23495 and AMETH_RS24865 and AMETH_RS19420 and AMETH_RS34400 and AMETH_RS18790 and AMETH_RS24500 and AMETH_RS16015 and AMETH_RS15875 and AMETH_RS10110 and AMETH_RS03720 and AMETH_RS16035 and AMETH_RS06255 and AMETH_RS29645 and AMETH_RS15910 and AMETH_RS27965 and AMETH_RS30850.
- H2O + NAD + 4-Aminobutanal → NADH + 2 H+ + GABA in the cytosol. 4-aminobutanal:NAD+ 1-oxidoreductase (EC 1.2.1.-, 1.2.1.19, 1.2.1.3), encoded by (AMETH_RS23250 and AMETH_RS20010 and AMETH_RS04180 and AMETH_RS30260 and AMETH_RS08635 and AMETH_RS11130 and AMETH_RS22845 and AMETH_RS04185 and AMETH_RS00410 and AMETH_RS09055 and AMETH_RS06050 and AMETH_RS11765 and AMETH_RS23495 and AMETH_RS24865 and AMETH_RS19420 and AMETH_RS34400 and AMETH_RS18790 and AMETH_RS24500 and AMETH_RS16015 and AMETH_RS15875 and AMETH_RS10110 and AMETH_RS03720 and AMETH_RS16035 and AMETH_RS06255 and AMETH_RS29645 and AMETH_RS15910 and AMETH_RS27965 and AMETH_RS30850) or AMETH_RS05400.
- H2O + 3 H+ + Allophanate → 2 CO2 + 2 NH3 in the cytosol. Urea-1-carboxylate amidohydrolase (EC 3.5.1.54), encoded by AMETH_RS07140 and AMETH_RS34590 and AMETH_RS10365 and AMETH_RS07135 and AMETH_RS34585.